Lactobacillus plantarum strain MF1298 (Tjmoutinho/Lactobacillus): Pentose phosphate pathway
Organism: Lactiplantibacillus plantarum
15 reactions and 21 genes.
The model file names no subsystems; reactions are grouped by the subsystem or pathway that their identifiers have in BiGG, VMH, KEGG or MetaCyc, so a group may be only a fragment of its pathway.

- NAD + beta-D-Glucose <=> NADH + H+ + Gluconolactone in the cytosol. beta-D-Glucose:NAD+ 1-oxoreductase (EC 1.1.1.118, 1.1.1.47), encoded by 1590_._323_._peg_._2412 or 1590_._323_._peg_._2412.
- NADP + beta-D-Glucose <=> NADPH + H+ + Gluconolactone in the cytosol. beta-D-Glucose:NADP+ 1-oxoreductase (EC 1.1.1.119, 1.1.1.47), encoded by 1590_._323_._peg_._2412 or 1590_._323_._peg_._2412.
- ATP + D-Ribose <=> ADP + H+ + ribose-5-phosphate in the cytosol. ATP:D-ribose 5-phosphotransferase (EC 2.7.1.15), encoded by 1590_._323_._peg_._1894 or 1590_._323_._peg_._3092.
- ATP + ribose-5-phosphate <=> AMP + H+ + PRPP in the cytosol. ATP:D-ribose-5-phosphate diphosphotransferase (EC 2.7.6.1), encoded by 1590_._323_._peg_._1819 or 1590_._323_._peg_._414.
- Glyceraldehyde3-phosphate + Sedoheptulose7-phosphate <=> ribose-5-phosphate + D-Xylulose5-phosphate in the cytosol. Sedoheptulose-7-phosphate:D-glyceraldehyde-3-phosphate glycolaldehyde transferase (EC 2.2.1.1), encoded by 1590_._323_._peg_._3033 or 1590_._323_._peg_._876.
- Ribose 1-phosphate <=> ribose-5-phosphate in the cytosol. D-Ribose 1,5-phosphomutase (EC 5.4.2.2, 5.4.2.7), encoded by 1590_._323_._peg_._28 or 1590_._323_._peg_._57.
- D-Ribulose5-phosphate <=> D-Xylulose5-phosphate in the cytosol. D-Ribulose-5-phosphate 3-epimerase (EC 5.1.3.1), encoded by 1590_._323_._peg_._1352 or 1590_._323_._peg_._2682.
- Phosphate + D-Xylulose5-phosphate => H2O + Glyceraldehyde3-phosphate + Acetylphosphate in the cytosol. D-Xylulose 5-phosphate D-glyceraldehyde-3-phosphate-lyase (adding phosphate; acetyl-phosphate-forming) (EC 4.1.2.22, 4.1.2.9), encoded by 1590_._323_._peg_._2224 or 1590_._323_._peg_._3020.
- Glyceraldehyde3-phosphate + Sedoheptulose7-phosphate <=> D-fructose-6-phosphate + D-Erythrose4-phosphate in the cytosol. sedoheptulose-7-phosphate:D-glyceraldehyde-3-phosphate glyceronetransferase (EC 2.2.1.2), encoded by 1590_._323_._peg_._2182 or 1590_._323_._peg_._3032.
- ATP + 2-keto-3-deoxygluconate <=> ADP + H+ + 2-Keto-3-deoxy-6-phosphogluconate in the cytosol. ATP:2-dehydro-3-deoxy-D-gluconate 6-phosphotransferase (EC 2.7.1.178, 2.7.1.45), encoded by 1590_._323_._peg_._97.
- ADP + H+ + deoxyribose-5-phosphate <=> ATP + Thyminose in the cytosol. Deoxyribokinase (EC 2.7.1.15), encoded by 1590_._323_._peg_._1894 or 1590_._323_._peg_._3092.
- ATP + GLCN <=> ADP + H+ + 6-Phospho-D-gluconate in the cytosol. ATP:D-Gluconate 6-phosphotransferase (EC 2.7.1.12), encoded by 1590_._323_._peg_._1000 or 1590_._323_._peg_._1000.
- NADP + 6-Phospho-D-gluconate => NADPH + CO2 + D-Ribulose5-phosphate in the cytosol. 6-Phospho-D-gluconate:NADP+ 2-oxidoreductase (decarboxylating) (EC 1.1.1.351, 1.1.1.44), encoded by 1590_._323_._peg_._1001 or 1590_._323_._peg_._1278.
- NADP + beta-D-Glucose 6-phosphate <=> NADPH + H+ + 6-phospho-D-glucono-1-5-lactone in the cytosol. beta-D-Glucose-6-phosphate:NADP+ 1-oxoreductase (EC 1.1.1.49), encoded by 1590_._323_._peg_._2244.
- H2O + 6-phospho-D-glucono-1-5-lactone => H+ + 6-Phospho-D-gluconate in the cytosol. 6-Phospho-D-glucono-1,5-lactone lactonohydrolase (EC 3.1.1.31), encoded by 1590_._323_._peg_._1863.